Citrate cycle (TCA cycle) in Gordonibacter sp. An232A
Subsystem of 1965593.0 (lanl/friendlyNets), a genome-scale metabolic model of Gordonibacter sp. An232A. It holds 9 reactions and 11 genes.
The model file names no subsystems; reactions are grouped by the subsystem or pathway that their identifiers have in BiGG, VMH, KEGG or MetaCyc, so a group may be only a fragment of its pathway.

1. Pyruvate:carbon-dioxide ligase (ADP-forming) (rxn00250_c0), EC 6.4.1.1
   ATP + Pyruvate + H2CO3 → Oxaloacetate + ADP + Phosphate + H+  (cytosol)
   Genes: WP_114601689.1

2. (S)-malate:NAD+ oxidoreductase (rxn00248_c0), EC 1.1.1.299, 1.1.1.37
   L-Malate + NAD ⇌ NADH + Oxaloacetate + H+  (cytosol)
   Genes: WP_114600509.1

3. acetyl-CoA:oxaloacetate C-acetyltransferase (thioester-hydrolysing) (rxn00256_c0), EC 2.3.3.1, 2.3.3.16, 2.3.3.3
   H2O + Acetyl-CoA + Oxaloacetate → CoA + H+ + Citrate  (cytosol)
   Genes: WP_114602434.1

4. citrate hydro-lyase (cis-aconitate-forming) (rxn00974_c0), EC 4.2.1.3, 4.2.1.4
   Citrate ⇌ H2O + cis-Aconitate  (cytosol)
   Genes: WP_114600348.1

5. isocitrate hydro-lyase (cis-aconitate-forming) (rxn01388_c0), EC 4.2.1.3
   Isocitrate ⇌ cis-Aconitate + H2O  (cytosol)
   Genes: WP_114600348.1

6. (S)-malate hydro-lyase (fumarate-forming) (rxn00799_c0), EC 4.2.1.2
   L-Malate ⇌ H2O + Fumarate  (cytosol)
   Genes: WP_114600506.1 or WP_241963605.1

7. Isocitrate:NADP+ oxidoreductase (decarboxylating) (rxn01387_c0), EC 1.1.1.42
   Isocitrate + NADP ⇌ NADPH + H+ + Oxalosuccinate  (cytosol)
   Genes: WP_114600324.1

8. oxalosuccinate carboxy-lyase (2-oxoglutarate-forming) (rxn00199_c0), EC 1.1.1.42, 4.1.1.-
   Oxalosuccinate + H+ → CO2 + 2-Oxoglutarate  (cytosol)
   Genes: WP_114600324.1

9. 2-oxoglutarate:ferredoxin oxidoreductase (decarboxylating) (rxn14048_c0), EC 1.2.7.3
   CoA + 2-Oxoglutarate + 2 Oxidizedferredoxin → CO2 + H+ + Succinyl-CoA + 2 Reducedferredoxin  (cytosol)
   Genes: WP_114601075.1 or WP_114601072.1 or WP_114601073.1 or WP_114601074.1